KBase model GCF_000021925.1: Exchange and demand reactions
Organism: Desulfitobacterium hafniense DCB-2
111 reactions.

Boundary reactions, extracellular space, leaves the system: Gly-Gln; ARSENOBETAINE; Menaquinone 8; Amylotriose; BET; Gly-Cys; Choline sulfate; Cytosine; L-methionine R-oxide; Sulfoacetate; hexanesulfonate; Gly-Met; Taurine; Spermidine; Maltohexaose; L-Cysteate; gly-asp-L; Vitamin B12; CELB; Butyro-betaine; Fumarate; Gly-Phe; Thyminose; Glycerol-3-phosphate; Isethionate; Thiamin; D-Methionine; Hg2+; Maltose; 2-Demethylmenaquinol 8; MOPS; Ala-His; Uracil; Cys-Gly; H2S2O3; Menaquinol 8; gamma-butyrobetaine; L-Glutamine; L-Valine; Ala-Gln; Cd2+; Cbl; L-alanylglycine; Ala-Leu; BIOT; L-Methionine S-oxide; L-Arabinose; Pb; L-Methionine; Allantoin; CO2; Succinate; Vitamin B12r; Gly-Tyr; Carnitine; ala-L-asp-L; Gly-Leu; methanesulfonate; Glycolate; ala-L-glu-L; Nitrate; Ferrichrome; gly-glu-L; met-L-ala-L; L-Tyrosine; L-Tryptophan; Xylose; L-Leucine; 4-Hydroxy-benzylalcohol; D-Ribose; gly-pro-L; Glycerol; PPi; Putrescine; L-Proline; ethanesulfonate; Glycine; L-Isoleucine; L-Phenylalanine; L-Lactate; HYXN; butanesulfonate; Choline; Formate; ala-L-Thr-L; crotonobetaine; Fe(III)dicitrate; gly-asn-L; Citrate; 2-Demethylmenaquinone 8.

Boundary reactions, extracellular space, both ways: Fe2+; Ca2+; O2; H+; Sulfate; Mn2+; Cl-; fe3; Molybdate; K+; Co2+; Phosphate; Cu2+; Zn2+; Mg; D-Glucose; NH3; Na+; H2O.

Boundary reactions, cytosol, leaves the system: Biomass; glycogen(n-1).